One subsystem of Model Exported from COBRA Toolbox (emilpaulitz/PCM), a genome-scale metabolic model of an organism or community that the file does not name: 5 reactions and 4 genes.

- Adenosine 5-triphosphate + Glutamate + Ammonia => Adenosine 5-diphosphate + Orthophosphate + Glutamine + H+, proton in the chloroplast. Gln synthetase (EC 6.3.1.2), encoded by ATTsu_0_5G36030.
- alpha-Ketoglutarate, 2-Oxoglutarate + Glutamine + 2 H+, proton + 2 Reduced ferredoxin => 2 Glutamate + 2 Oxidized ferredoxin in the chloroplast. L-glutamate:ferredoxin oxidoreductase (transaminating) (EC 1.4.7.1), encoded by ATTsu_0_2G40330.
- alpha-Ketoglutarate, 2-Oxoglutarate + Glutamine + 2 H+, proton + 2 Reduced ferredoxin => 2 Glutamate + 2 Oxidized ferredoxin in the chloroplast. L-glutamate:ferredoxin oxidoreductase (transaminating) (EC 1.4.7.1), encoded by ATTsu_0_5G13070.
- alpha-Ketoglutarate, 2-Oxoglutarate + Glutamine + 2 H+, proton + 2 Reduced ferredoxin => 2 Glutamate + 2 Oxidized ferredoxin in the chloroplast. L-glutamate:ferredoxin oxidoreductase (transaminating) (EC 1.4.7.1), encoded by ATTsu_0_5G52420.
- NADH + alpha-Ketoglutarate, 2-Oxoglutarate + Glutamine + H+, proton => 2 Glutamate + NAD+ in the chloroplast. L-glutamate:NAD+ oxidoreductase (transaminating) (EC 1.4.1.14), encoded by ATTsu_0_5G52420.

Genes: ATTsu_0_5G36030, ATTsu_0_2G40330, ATTsu_0_5G13070, ATTsu_0_5G52420

Subsystem: MetaCyc:Inorganic Nitrogen Assimilation